A KEGG organism pathway
Organism: Saccharolobus islandicus HVE10/4 (Prokaryotes > Archaea > Thermoproteota > Saccharolobus)
Projected from a reference pathway through KEGG orthologs, so not all of it need apply to this organism.

## Reactions
4-Hydroxybenzoate + all-trans-Polyprenyl diphosphate => 4-Hydroxy-3-polyprenylbenzoate. all-trans-Polyprenyl diphosphate + 4-Hydroxybenzoate <=> 4-Hydroxy-3-polyprenylbenzoate + Diphosphate (R05000, EC 2.5.1.39). Catalysed by 4-hydroxybenzoate polyprenyltransferase: SiH_1945.
2-Methoxy-6-all-trans-polyprenyl-1,4-benzoquinol => 5-Methoxy-2-methyl-3-(all-trans-polyprenyl)benzene-1,4-diol. S-Adenosyl-L-methionine + 2-Methoxy-6-all-trans-polyprenyl-1,4-benzoquinol <=> S-Adenosyl-L-homocysteine + 5-Methoxy-2-methyl-3-(all-trans-polyprenyl)benzene-1,4-diol (R09737, EC 2.1.1.201). Catalysed by demethylmenaquinone methyltransferase / 2-methoxy-6-polyprenyl-1,4-benzoquinol methylase: SiH_0685.
Demethylmenaquinol => Menaquinol. Demethylmenaquinol + S-Adenosyl-L-methionine <=> Menaquinol + S-Adenosyl-L-homocysteine (R09736, EC 2.1.1.163). Catalysed by demethylmenaquinone methyltransferase / 2-methoxy-6-polyprenyl-1,4-benzoquinol methylase: SiH_0685.
4-Hydroxy-3-polyprenylbenzoate => 2-Polyprenylphenol. 2-Polyprenylphenol + CO2 <=> 4-Hydroxy-3-polyprenylbenzoate (R04985, EC 4.1.1.98). Catalysed by 4-hydroxy-3-polyprenylbenzoate decarboxylase: SiH_1284; flavin prenyltransferase: SiH_1643.
Phylloquinone => Phylloquinol. Phylloquinone + NADH + H+ <=> Phylloquinol + NAD+ (R03816, EC 1.6.5.2). Catalysed by NAD(P)H dehydrogenase (quinone): SiH_2157.
Menaquinone => Menaquinol. Menaquinone + H+ + NADH <=> Menaquinol + NAD+ (R02964, EC 1.6.5.2). Catalysed by NAD(P)H dehydrogenase (quinone): SiH_2157.
2-Polyprenyl-6-methoxy-1,4-benzoquinone + S-Adenosyl-L-methionine <=> 2-Polyprenyl-3-methyl-6-methoxy-1,4-benzoquinone + S-Adenosyl-L-homocysteine (R08774). Catalysed by demethylmenaquinone methyltransferase / 2-methoxy-6-polyprenyl-1,4-benzoquinol methylase: SiH_0685.

Name of this pathway: Ubiquinone and other terpenoid-quinone biosynthesis - Saccharolobus islandicus HVE10/4
KEGG pathway sih00130
Class: Metabolism > Metabolism of cofactors and vitamins

Ubiquinone (UQ), also called coenzyme Q, and plastoquinone (PQ) are electron carriers in oxidative phosphorylation and photosynthesis, respectively. The quinoid nucleus of ubiquinone is derived from the shikimate pathway; 4-hydroxybenzoate is directly formed from chorismate in bacteria, while it can be formed from either chorismate or tyrosine in yeast. The following biosynthesis of terpenoid moiety involves reactions of prenylation, decarboxylation, and three hydroxylations alternating with three methylations. The order of these reactions are somewhat different between bacteria and yeast. Phylloquinone (vitamin K1), menaquinone (vitamin K2), and tocopherol (vitamin E) are fat-soluble vitamins. Phylloquinone is a compound present in all photosynthetic plants serving as a cofactor for photosystem I-mediated electron transport. Menaquinone is an obligatory component of the electron-transfer pathway in bacteria.
